EMBL GEMs Bacillus smithii DSM 4216: Oxidative Phosphorylation
Organism: Bacillus smithii DSM 4216
9 reactions and 11 genes.
The model file names no subsystems; reactions are grouped by the subsystem or pathway that their identifiers have in BiGG, VMH, KEGG or MetaCyc, so a group may be only a fragment of its pathway.

1. Glycerol-3-phosphate dehydrogenase (ubiquinone-8)
   Glycerol 3-phosphate + Ubiquinone-8 -> Dihydroxyacetone phosphate + Ubiquinol-8  (cytosol)
   Genes: BSM4216_RS01800 [WP_048622518_1]

2. Glycerol-3-phosphate dehydrogenase (menaquinone-8)
   Glycerol 3-phosphate + Menaquinone 8 -> Dihydroxyacetone phosphate + Menaquinol 8  (cytosol)
   Genes: BSM4216_RS01800 [WP_048622518_1]

3. Glycerol-3-phosphate dehydrogenase (demethylmenaquinone-8), EC 1.1.99.5
   2-Demethylmenaquinone 8 + Glycerol 3-phosphate -> 2-Demethylmenaquinol 8 + Dihydroxyacetone phosphate  (cytosol)
   Genes: BSM4216_RS01800 [WP_048622518_1]

4. L-Lactate dehydrogenase (ubiquinone), EC 1.1.2.3
   L-Lactate + Ubiquinone-8 -> Pyruvate + Ubiquinol-8  (cytosol)
   Genes: BSM4216_RS12865 [WP_003352507_1] and BSM4216_RS12855 [WP_048623941_1] and BSM4216_RS12860 [WP_048623942_1]

5. L-Lactate dehydrogenase (menaquinone), EC 1.1.2.3
   L-Lactate + Menaquinone 8 -> Menaquinol 8 + Pyruvate  (cytosol)
   Genes: BSM4216_RS12865 [WP_003352507_1] and BSM4216_RS12855 [WP_048623941_1] and BSM4216_RS12860 [WP_048623942_1]

6. NADH dehydrogenase (menaquinone-8 & 0 protons)
   H+ + Menaquinone 8 + NADH -> Menaquinol 8 + NAD+  (cytosol)
   Genes: BSM4216_RS13335 [WP_048624011_1]

7. NADPH Quinone Reductase (Menaquinone-8)
   H+ + Menaquinone 8 + NADPH -> Menaquinol 8 + NADP+  (cytosol)
   Genes: BSM4216_RS13335 [WP_048624011_1]

8. QRr
   H+ + NADPH + Ubiquinone -> NADP+ + Ubiquinol  (cytosol)
   Genes: BSM4216_RS01720 [WP_048622507_1]

9. Thioredoxin reductase (NADPH), EC 1.8.1.9
   H+ + NADPH + Oxidized thioredoxin -> NADP+ + Reduced thioredoxin  (cytosol)
   Genes: trxB [WP_003353538_1] or BSM4216_RS14500 [WP_004439420_1] or BSM4216_RS04200 [WP_048622842_1] or BSM4216_RS09740 [WP_048623588_1] or WP_082142332.1